NAD Metabolism in Prevotella amnii DSM 23384 JCM 14753
Subsystem of EMBL GEMs Prevotella amnii DSM 23384 JCM 14753, a genome-scale metabolic model of Prevotella amnii DSM 23384 JCM 14753. It holds 6 reactions and 6 genes.
The model file names no subsystems; reactions are grouped by the subsystem or pathway that their identifiers have in BiGG, VMH, KEGG or MetaCyc, so a group may be only a fragment of its pathway.

1. Nicotinate-mononucleotide adenylyltransferase, EC 6.3.5.1
   ATP + Deamino-NAD+ + L-Glutamine + H2O → AMP + L-Glutamate + H+ + NAD+ + Diphosphate  (cytosol)
   Genes: WP_019035528.1

2. Nicotinamide ribonucleotide phosphohydrolase, EC 3.1.3.5
   H2O + NMN → Phosphate + N Ribosylnicotinamide C11H15N2O5  (cytosol)
   Genes: WP_019035807.1 or WP_019035808.1 or WP_019036192.1 or WP_019036373.1

3. Purine nucleoside phosphorylase, EC 2.4.2.1
   Phosphate + N Ribosylnicotinamide C11H15N2O5 ⇌ H+ + Nicotinamide + Alpha-D-Ribose 1-phosphate  (cytosol)
   Genes: WP_081618417.1

4. Nucleotide phosphatase, EC 2.4.2.1
   H+ + Nicotinate + Alpha-D-Ribose 1-phosphate → Phosphate + Nicotinate D-ribonucleoside  (cytosol)
   Genes: WP_081618417.1

5. Nicotinate D-ribonucleotide synthase (ATP), EC 2.7.1.173
   ATP + Nicotinate D-ribonucleoside → ADP + H+ + Nicotinate D-ribonucleotide  (cytosol)
   Genes: WP_019035808.1 or WP_019036373.1

6. 5'-nucleotidase, EC 3.1.3.5
   H2O + Nicotinate D-ribonucleotide → Phosphate + Nicotinate D-ribonucleoside  (cytosol)
   Genes: WP_019035807.1 or WP_019036192.1

Genes: WP_019035528.1, WP_019035808.1, WP_019036373.1, WP_019035807.1, WP_019036192.1, WP_081618417.1